One subsystem of blankName (saracardoso/Metabolic_Models), a genome-scale metabolic model of Homo sapiens: 122 reactions and 98 genes.

1. MAR06992, EC 1.14.14.1
   benzo[a]pyrene + H+ + NADPH + O2 => benzo[a]pyrene-9,10-oxide + H2O + NADP+  (cytosol)
   Genes: CYP3A43 or CYP3A5 or CYP2C18 or CYP1B1 or CYP2C9 or CYP2C8 or CYP1A1 or CYP3A4 or CYP3A7 or CYP2C19 or CYP3A7-CYP3A51P Closed in the default model.

2. MAR06997
   benzo[a]pyrene-9,10-oxide => 9-hydroxybenzo[a]pyrene  (cytosol) Closed in the default model.

3. MAR07000, EC 1.14.14.1
   9-hydroxybenzo[a]pyrene + H+ + NADPH + O2 => 9-hydroxybenzo[a]pyrene-4,5-oxide + H2O + NADP+  (cytosol)
   Genes: CYP3A43 or CYP3A5 or CYP2C18 or CYP1B1 or CYP2C9 or CYP2C8 or CYP1A1 or CYP3A4 or CYP3A7 or CYP2C19 or CYP3A7-CYP3A51P Closed in the default model.

4. MAR06993, EC 1.14.14.1
   benzo[a]pyrene + H+ + NADPH + O2 => benzo[a]pyrene-7,8-oxide + H2O + NADP+  (cytosol)
   Genes: CYP3A43 or CYP3A5 or CYP2C18 or CYP1B1 or CYP2C9 or CYP2C8 or CYP1A1 or CYP3A4 or CYP3A7 or CYP2C19 or CYP3A7-CYP3A51P Closed in the default model.

5. MAR06996, EC 3.3.2.9
   benzo[a]pyrene-7,8-oxide + H2O => benzo[a]pyrene-7,8-diol  (cytosol)
   Genes: EPHX1 Closed in the default model.

6. MAR06998, EC 2.5.1.18
   benzo[a]pyrene-7,8-diol + GSH + H+ => 7,8-dihydro-7-hydroxy-8-S-glutathionyl-benzo[a]pyrene + H2O  (cytosol)
   Genes: MGST1 or GSTO2 or GSTP1 or MGST2 or GSTT2 or GSTM1 or GSTM5 or GSTM3 or MGST3 or GSTO1 or GSTM4 or GSTA4 or GSTA3 or GSTA5 or GSTK1 or GSTM2 or GSTA1 or GSTA2 Closed in the default model.

7. MAR06999, EC 1.14.14.1
   benzo[a]pyrene-7,8-diol + H+ + NADPH + O2 => benzo[a]pyrene-7,8-dihydrodiol-9,10-oxide + H2O + NADP+  (cytosol)
   Genes: CYP3A43 or CYP3A5 or CYP2C18 or CYP1B1 or CYP2C9 or CYP2C8 or CYP1A1 or CYP3A4 or CYP3A7 or CYP2C19 or CYP3A7-CYP3A51P Closed in the default model.

8. MAR06994, EC 1.14.14.1
   benzo[a]pyrene + H+ + NADPH + O2 => benzo[a]pyrene-4,5-oxide + H2O + NADP+  (cytosol)
   Genes: CYP3A43 or CYP3A5 or CYP2C18 or CYP1B1 or CYP2C9 or CYP2C8 or CYP1A1 or CYP3A4 or CYP3A7 or CYP2C19 or CYP3A7-CYP3A51P Closed in the default model.

9. MAR06995, EC 2.5.1.18
   4,5-dihydro-4-hydroxy-5-S-glutathionyl-benzo[a]pyrene => benzo[a]pyrene-4,5-oxide + GSH + H+  (cytosol)
   Genes: MGST1 or GSTO2 or GSTP1 or MGST2 or GSTT2 or GSTM1 or GSTM5 or GSTM3 or MGST3 or GSTO1 or GSTM4 or GSTA4 or GSTA3 or GSTA5 or GSTK1 or GSTM2 or GSTA1 or GSTA2 Closed in the default model.

10. MAR07003, EC 2.5.1.18
   (1R,2S)-naphthalene 1,2-oxide + GSH => (1R)-hydroxy-(2R)-glutathionyl-1,2-dihydronaphthalene + H+  (cytosol)
   Genes: MGST1 or GSTO2 or GSTP1 or MGST2 or GSTT2 or GSTM1 or GSTM5 or GSTM3 or MGST3 or GSTO1 or GSTM4 or GSTA4 or GSTA3 or GSTA5 or GSTK1 or GSTM2 or GSTA1 or GSTA2 Closed in the default model.

11. MAR07013, EC 2.5.1.18
   (1S,2R)-naphthalene 1,2-oxide + GSH => (1S)-hydroxy-(2S)-glutathionyl-1,2-dihydronaphthalene + H+  (cytosol)
   Genes: MGST1 or GSTO2 or GSTP1 or MGST2 or GSTT2 or GSTM1 or GSTM5 or GSTM3 or MGST3 or GSTO1 or GSTM4 or GSTA4 or GSTA3 or GSTA5 or GSTK1 or GSTM2 or GSTA1 or GSTA2 Closed in the default model.

12. MAR07022, EC 2.5.1.18
   aflatoxin B1-exo-8,9-epoxide + GSH + H+ => aflatoxin B1-exo-8,9-epoxide-GSH  (cytosol)
   Genes: MGST1 or GSTO2 or GSTP1 or MGST2 or GSTT2 or GSTM1 or GSTM5 or GSTM3 or MGST3 or GSTO1 or GSTM4 or GSTA4 or GSTA3 or GSTA5 or GSTK1 or GSTM2 or GSTA1 or GSTA2 Closed in the default model.

13. MAR07029, EC 2.5.1.18
   GSH + trichloroethene => hydrochloride + S-(1,2-dichlorovinyl)glutathione  (cytosol)
   Genes: MGST1 or GSTO2 or GSTP1 or MGST2 or GSTT2 or GSTM1 or GSTM5 or GSTM3 or MGST3 or GSTO1 or GSTM4 or GSTA4 or GSTA3 or GSTA5 or GSTK1 or GSTM2 or GSTA1 or GSTA2 Closed in the default model.

14. MAR07041, EC 2.5.1.18
   bromobenzene-3,4-oxide + GSH + H+ => 3,4-dihydro-3-hydroxy-4-S-glutathionyl bromobenzene  (cytosol)
   Genes: MGST1 or GSTO2 or GSTP1 or MGST2 or GSTT2 or GSTM1 or GSTM5 or GSTM3 or MGST3 or GSTO1 or GSTM4 or GSTA4 or GSTA3 or GSTA5 or GSTK1 or GSTM2 or GSTA1 or GSTA2 Closed in the default model.

15. MAR07050, EC 2.5.1.18
   bromobenzene-2,3-oxide + GSH + H+ => 2,3-dihydro-2-S-glutathionyl-3-hydroxy bromobenzene  (cytosol)
   Genes: MGST1 or GSTO2 or GSTP1 or MGST2 or GSTT2 or GSTM1 or GSTM5 or GSTM3 or MGST3 or GSTO1 or GSTM4 or GSTA4 or GSTA3 or GSTA5 or GSTK1 or GSTM2 or GSTA1 or GSTA2 Closed in the default model.

16. MAR07079, EC 2.5.1.18
   1-nitronaphthalene-5,6-oxide + GSH + H+ => 1-nitro-5-hydroxy-6-glutathionyl-5,6-dihydronaphthalene  (cytosol)
   Genes: MGST1 or GSTO2 or GSTP1 or MGST2 or GSTT2 or GSTM1 or GSTM5 or GSTM3 or MGST3 or GSTO1 or GSTM4 or GSTA4 or GSTA3 or GSTA5 or GSTK1 or GSTM2 or GSTA1 or GSTA2 Closed in the default model.

17. MAR07080, EC 2.5.1.18
   1-nitronaphthalene-5,6-oxide + GSH + H+ => 1-nitro-5-glutathionyl-6-hydroxy-5,6-dihydronaphthalene  (cytosol)
   Genes: MGST1 or GSTO2 or GSTP1 or MGST2 or GSTT2 or GSTM1 or GSTM5 or GSTM3 or MGST3 or GSTO1 or GSTM4 or GSTA4 or GSTA3 or GSTA5 or GSTK1 or GSTM2 or GSTA1 or GSTA2 Closed in the default model.

18. MAR07083, EC 2.5.1.18
   1-nitronaphthalene-7,8-oxide + GSH + H+ => 1-nitro-7-hydroxy-8-glutathionyl-7,8-dihydronaphthalene  (cytosol)
   Genes: MGST1 or GSTO2 or GSTP1 or MGST2 or GSTT2 or GSTM1 or GSTM5 or GSTM3 or MGST3 or GSTO1 or GSTM4 or GSTA4 or GSTA3 or GSTA5 or GSTK1 or GSTM2 or GSTA1 or GSTA2 Closed in the default model.

19. MAR07084, EC 2.5.1.18
   1-nitronaphthalene-7,8-oxide + GSH + H+ => 1-nitro-7-glutathionyl-8-hydroxy-7,8-dihydronaphthalene  (cytosol)
   Genes: MGST1 or GSTO2 or GSTP1 or MGST2 or GSTT2 or GSTM1 or GSTM5 or GSTM3 or MGST3 or GSTO1 or GSTM4 or GSTA4 or GSTA3 or GSTA5 or GSTK1 or GSTM2 or GSTA1 or GSTA2 Closed in the default model.

20. MAR07089, EC 2.5.1.18
   2,2-dichloroacetaldehyde + GSH + H+ => S-(2,2-dichloro-1-hydroxy)ethyl glutathione  (cytosol)
   Genes: MGST1 or GSTO2 or GSTP1 or MGST2 or GSTT2 or GSTM1 or GSTM5 or GSTM3 or MGST3 or GSTO1 or GSTM4 or GSTA4 or GSTA3 or GSTA5 or GSTK1 or GSTM2 or GSTA1 or GSTA2 Closed in the default model.

21. MAR07100, EC 2.5.1.18
   2-bromoacetaldehyde + GSH => 2 H+ + hydrobromic acid + S-(formylmethyl)glutathione  (cytosol)
   Genes: MGST1 or GSTO2 or GSTP1 or MGST2 or GSTT2 or GSTM1 or GSTM5 or GSTM3 or MGST3 or GSTO1 or GSTM4 or GSTA4 or GSTA3 or GSTA5 or GSTK1 or GSTM2 or GSTA1 or GSTA2 Closed in the default model.

22. MAR07106
   3 H+ + S-(formylmethyl)glutathione => S-(2-hydroxyethyl)glutathione  (cytosol) Closed in the default model.

23. MAR07103
   1,2-dibromoethane + GSH => glutathione episulfonium ion + 2 H+ + 2 hydrobromic acid  (cytosol)
   Genes: MGST1 or GSTO2 or GSTP1 or MGST2 or GSTT2 or GSTT2B or GSTM1 or GSTM5 or GSTM3 or MGST3 or GSTO1 or GSTM4 or GSTA4 or GSTA3 or GSTA5 or GSTK1 or GSTM2 or GSTA1 or GSTA2 Closed in the default model.

24. MAR07104
   glutathione episulfonium ion + H2O => S-(2-hydroxyethyl)glutathione  (cytosol) Closed in the default model.

25. MAR07001, EC 1.14.14.1
   H+ + NADPH + naphthalene + O2 => (1R,2S)-naphthalene 1,2-oxide + H2O + NADP+  (cytosol)
   Genes: CYP3A43 or CYP3A5 or CYP2C18 or CYP1B1 or CYP2C9 or CYP2C8 or CYP1A1 or CYP3A4 or CYP3A7 or CYP2C19 or CYP3A7-CYP3A51P Closed in the default model.

26. MAR07004, EC 3.3.2.9
   (1R,2S)-naphthalene 1,2-oxide + H2O => 1,2-dihydronaphthalene-1,2-diol  (cytosol)
   Genes: EPHX1 Closed in the default model.

27. MAR07005, EC 1.3.1.20
   1,2-dihydronaphthalene-1,2-diol + NADP+ => H+ + NADPH + naphthalene-1,2-diol  (cytosol)
   Genes: DHDH or AKR1C2 or AKR1C1 or AKR1C3 or AKR1C4 Closed in the default model.

28. MAR07006
   naphthalene-1,2-diol => 1,2-naphthoquinone + 2 H+  (cytosol) Closed in the default model.

29. MAR07007
   1,2-dihydronaphthalene-1,2-diol + H+ + NADPH + O2 => 1,2-dihydroxy-3,4-epoxy-1,2,3,4-tetrahydronaphthalene + H2O + NADP+  (cytosol) Closed in the default model.

30. MAR07008
   (1R,2S)-naphthalene 1,2-oxide => 1-naphthol  (cytosol) Closed in the default model.

31. MAR07009
   1-naphthol + H+ + NADPH + O2 => 1,4-dihydroxynaphthalene + H2O + NADP+  (cytosol) Closed in the default model.

32. MAR07010
   1,4-dihydroxynaphthalene => 1,4-naphthoquinone + 2 H+  (cytosol) Closed in the default model.

33. MAR07011
   (1R,2S)-naphthalene 1,2-oxide => 2-naphthol  (cytosol) Closed in the default model.

34. MAR07012
   2-naphthol + H+ + NADPH + O2 => H2O + NADP+ + naphthalene-1,2-diol  (cytosol) Closed in the default model.

35. MAR07002, EC 1.14.14.1
   H+ + NADPH + naphthalene + O2 => (1S,2R)-naphthalene 1,2-oxide + H2O + NADP+  (cytosol)
   Genes: CYP3A43 or CYP3A5 or CYP2C18 or CYP1B1 or CYP2C9 or CYP2C8 or CYP1A1 or CYP3A4 or CYP3A7 or CYP2C19 or CYP3A7-CYP3A51P Closed in the default model.

36. MAR07014, EC 3.3.2.9
   (1S,2R)-naphthalene 1,2-oxide + H2O => 1,2-dihydronaphthalene-1,2-diol  (cytosol)
   Genes: EPHX1 Closed in the default model.

37. MAR07015
   (1S,2R)-naphthalene 1,2-oxide => 1-naphthol  (cytosol) Closed in the default model.

38. MAR07016
   (1S,2R)-naphthalene 1,2-oxide => 2-naphthol  (cytosol) Closed in the default model.

39. MAR07017, EC 1.14.14.1
   aflatoxin B1 + H+ + NADPH + O2 => aflatoxin Q1 + H2O + NADP+  (cytosol)
   Genes: CYP3A43 or CYP3A5 or CYP2C18 or CYP1B1 or CYP2C9 or CYP2C8 or CYP1A1 or CYP3A4 or CYP3A7 or CYP2C19 Closed in the default model.

40. MAR07018, EC 1.14.14.1
   aflatoxin B1 + H+ + NADPH + O2 => aflatoxin M1 + H2O + NADP+  (cytosol)
   Genes: CYP1A2 Closed in the default model.

41. MAR07019, EC 1.14.14.1
   aflatoxin M1 + H+ + NADPH + O2 => aflatoxin M1-8,9-epoxide + H2O + NADP+  (cytosol)
   Genes: CYP3A43 or CYP3A5 or CYP2C18 or CYP1B1 or CYP2C9 or CYP2C8 or CYP1A1 or CYP3A4 or CYP3A7 or CYP2C19 Closed in the default model.

42. MAR07020, EC 1.14.14.1
   aflatoxin B1 + H+ + NADPH + O2 => aflatoxin B1-endo-8,9-epoxide + H2O + NADP+  (cytosol)
   Genes: CYP1A2 Closed in the default model.

43. MAR07021, EC 1.14.14.1
   aflatoxin B1 + H+ + NADPH + O2 => aflatoxin B1-exo-8,9-epoxide + H2O + NADP+  (cytosol)
   Genes: CYP3A43 or CYP3A5 or CYP2C18 or CYP1B1 or CYP2C9 or CYP2C8 or CYP1A1 or CYP3A4 or CYP3A7 or CYP2C19 or CYP3A7-CYP3A51P Closed in the default model.

44. MAR07023, EC 3.3.2.9
   aflatoxin B1-exo-8,9-epoxide + H2O => aflatoxin B1 diol  (cytosol)
   Genes: EPHX1 Closed in the default model.

45. MAR07024
   aflatoxin B1 diol => aflatoxin B1 dialdehyde + H+  (cytosol) Closed in the default model.

46. MAR07025, EC 1.1.1.11
   aflatoxin B1 dialdehyde + 2 H+ => 1,2,3,4-tetrahydro-alpha,7-dihydroxy-beta-(hydroxymethyl)-9-methoxy-3,4-dioxocyclopenta[c][1]benzopyran-6-propanal  (cytosol)
   Genes: AKR7A2 or AKR7A3 Closed in the default model.

47. MAR07026, EC 1.1.1.11
   1,2,3,4-tetrahydro-alpha,7-dihydroxy-beta-(hydroxymethyl)-9-methoxy-3,4-dioxocyclopenta[c][1]benzopyran-6-propanal + 3 H+ => 6-[2,3-dihydroxy-1-(hydroxymethyl)propyl]-1,2-dihydro-7-hydroxy-9-methoxy-cyclopenta[c][1]benzopyran-3,4-dione  (cytosol)
   Genes: AKR7A2 or AKR7A3 Closed in the default model.

48. MAR07027, EC 1.1.1.11
   aflatoxin B1 dialdehyde + 2 H+ => alpha-(1,2-dihydroxyethyl)-1,2,3,4-tetrahydro-7-hydroxy-9-methoxy-3,4-dioxocyclopenta[c][1]benzopyran-6-acetaldehyde  (cytosol)
   Genes: AKR7A2 or AKR7A3 Closed in the default model.

49. MAR07028, EC 1.1.1.11
   alpha-(1,2-dihydroxyethyl)-1,2,3,4-tetrahydro-7-hydroxy-9-methoxy-3,4-dioxocyclopenta[c][1]benzopyran-6-acetaldehyde + 3 H+ => 6-[2,3-dihydroxy-1-(hydroxymethyl)propyl]-1,2-dihydro-7-hydroxy-9-methoxy-cyclopenta[c][1]benzopyran-3,4-dione  (cytosol)
   Genes: AKR7A2 or AKR7A3 Closed in the default model.

50. MAR07030, EC 1.14.14.1
   H+ + NADPH + O2 + trichloroethene => H2O + NADP+ + TAG epoxide  (cytosol)
   Genes: CYP3A43 or CYP3A5 or CYP2C18 or CYP1B1 or CYP2C9 or CYP2C8 or CYP1A1 or CYP3A4 or CYP3A7 or CYP2C19 or CYP3A7-CYP3A51P Closed in the default model.

51. MAR07031
   TAG epoxide => dichloroacetyl chloride  (cytosol) Closed in the default model.

52. MAR07032
   dichloroacetyl chloride + 2 NADPH + O2 => chloride + dichloroacetate + H2O + 2 NADP+  (cytosol) Closed in the default model.

53. MAR07033, EC 1.14.14.1
   H+ + NADPH + O2 + trichloroethene => chloral + H2O + NADP+  (cytosol)
   Genes: CYP3A43 or CYP3A5 or CYP2C18 or CYP1B1 or CYP2C9 or CYP2C8 or CYP1A1 or CYP3A4 or CYP3A7 or CYP2C19 or CYP3A7-CYP3A51P Closed in the default model.

54. MAR07034
   chloral + H2O => chloral hydrate  (cytosol) Closed in the default model.

55. MAR07035, EC 1.2.1.5
   chloral hydrate + NAD+ => 2 H+ + NADH + trichloroacetate  (cytosol)
   Genes: ALDH3B1 or ALDH3A1 or ALDH3B2 or ALDH1A3 Closed in the default model.

56. MAR07037
   NADPH + trichloroacetate => chloride + dichloroacetate + NADP+  (cytosol) Closed in the default model.

57. MAR07038, EC 1.1.1.1
   chloral hydrate + H+ + NADH => H2O + NAD+ + trichloroethanol  (cytosol)
   Genes: ADHFE1 or ADH6 or ADH1A or ADH7 or ADH1B or ADH5 or ADH4 or ADH1C Closed in the default model.

58. MAR07036, EC 1.14.14.1
   H+ + 2 NADPH + 2 O2 + trichloroethanol => 3 H2O + 2 NADP+ + trichloroacetate  (cytosol)
   Genes: CYP3A43 or CYP3A5 or CYP2C18 or CYP1B1 or CYP2C9 or CYP2C8 or CYP1A1 or CYP3A4 or CYP3A7 or CYP2C19 or CYP3A7-CYP3A51P Closed in the default model.

59. MAR07039, EC 2.4.1.17
   trichloroethanol + UDP-glucuronate => H+ + trichloroethanol glucuronide + UDP  (cytosol)
   Genes: UGT2B10 or UGT2A3 or UGT2B28 or UGT3A1 or UGT2B4 or UGT1A6 or UGT3A2 or UGT2B7 or UGT2A1 or UGT2B15 or UGT2B17 or UGT2B11 or UGT1A5 or UGT1A9 or UGT1A1 or UGT1A8 or UGT1A10 or UGT1A3 or UGT1A7 or UGT1A4 Closed in the default model.

60. MAR07040, EC 1.14.14.1
   bromobenzene + H+ + NADPH + O2 => bromobenzene-3,4-oxide + H2O + NADP+  (cytosol)
   Genes: CYP3A43 or CYP3A5 or CYP2C18 or CYP1B1 or CYP2C9 or CYP2C8 or CYP1A1 or CYP3A4 or CYP3A7 or CYP2C19 or CYP3A7-CYP3A51P Closed in the default model.

61. MAR07042, EC 3.3.2.9
   bromobenzene-3,4-oxide + H2O => bromobenzene-3,4-dihydrodiol  (cytosol)
   Genes: EPHX1 Closed in the default model.

62. MAR07047
   bromobenzene-3,4-dihydrodiol => 4-bromocatechol + 2 H+  (cytosol) Closed in the default model.

63. MAR07046
   4-bromocatechol => 4-bromo-3,5-cyclohexadiene-1,2-dione + 2 H+  (cytosol) Closed in the default model.

64. MAR07043
   bromobenzene-3,4-oxide => 4-bromophenol  (cytosol) Closed in the default model.

65. MAR07044, EC 1.14.14.1
   4-bromophenol + H+ + NADPH + O2 => 4-bromophenol-2,3-epoxide + H2O + NADP+  (cytosol)
   Genes: CYP2E1 Closed in the default model.

66. MAR07045
   4-bromophenol-2,3-epoxide => 4-bromocatechol  (cytosol) Closed in the default model.

67. MAR07048, EC 1.14.14.1
   bromobenzene + H+ + NADPH + O2 => bromobenzene-2,3-oxide + H2O + NADP+  (cytosol)
   Genes: CYP3A43 or CYP3A5 or CYP2C18 or CYP1B1 or CYP2C9 or CYP2C8 or CYP1A1 or CYP3A4 or CYP3A7 or CYP2C19 or CYP3A7-CYP3A51P Closed in the default model.

68. MAR07049
   2-bromophenol => bromobenzene-2,3-oxide  (cytosol) Closed in the default model.

69. MAR07052, EC 1.14.14.1
   7,12-dimethylbenz[a]anthracene + H+ + NADPH + O2 => 1a,11b-dihydro-4,9-dimethylbenz[a]anthra[3,4-b]oxirene + H2O + NADP+  (cytosol)
   Genes: CYP1B1 Closed in the default model.

70. MAR07055, EC 3.3.2.9
   1a,11b-dihydro-4,9-dimethylbenz[a]anthra[3,4-b]oxirene + H2O => trans-3,4-dihydro-3,4-dihydroxy-7,12-dimethylbenz[a]anthracene  (cytosol)
   Genes: EPHX1 Closed in the default model.

71. MAR07056, EC 1.14.14.1
   H+ + NADPH + O2 + trans-3,4-dihydro-3,4-dihydroxy-7,12-dimethylbenz[a]anthracene => (1aalpha,2beta,3alpha,11calpha)-1a,2,3,11c-tetrahydro-6,11-dimethylbenzo[6,7]phenanthro[3,4-b]oxirene-2,3-diol + H2O + NADP+  (cytosol)
   Genes: CYP3A43 or CYP3A5 or CYP2C18 or CYP1B1 or CYP2C9 or CYP2C8 or CYP1A1 or CYP3A4 or CYP3A7 or CYP2C19 or CYP3A7-CYP3A51P Closed in the default model.

72. MAR07053, EC 1.14.14.1
   7,12-dimethylbenz[a]anthracene + H+ + NADPH + O2 => 7-hydroxymethyl-12-methylbenz[a]anthracene + H2O + NADP+  (cytosol)
   Genes: CYP3A43 or CYP3A5 or CYP2C18 or CYP1B1 or CYP2C9 or CYP2C8 or CYP1A1 or CYP3A4 or CYP3A7 or CYP2C19 Closed in the default model.

73. MAR07057, EC 2.8.2.14
   7-hydroxymethyl-12-methylbenz[a]anthracene + PAPS => 7-hydroxymethyl-12-methylbenz[a]anthracene sulfate + PAP  (cytosol)
   Genes: SULT2A1 Closed in the default model.

74. MAR07054, EC 1.14.14.1
   7,12-dimethylbenz[a]anthracene + H+ + NADPH + O2 => 7,12-dimethylbenz[a]anthracene 5,6-oxide + H2O + NADP+  (cytosol)
   Genes: CYP3A43 or CYP3A5 or CYP2C18 or CYP1B1 or CYP2C9 or CYP2C8 or CYP1A1 or CYP3A4 or CYP3A7 or CYP2C19 or CYP3A7-CYP3A51P Closed in the default model.

75. MAR07058, EC 3.3.2.9
   7,12-dimethylbenz[a]anthracene 5,6-oxide + H2O => trans-5,6-dihydro-5,6-dihydroxy-7,12-dimethylbenz[a]anthracene  (cytosol)
   Genes: EPHX1 Closed in the default model.

76. MAR07059, EC 1.1.1.146, 1.1.1.184, 1.3.1.20
   4-(n-nitrosomethylamino)-1-(3-pyridyl)-1-butanone + H+ + NADPH => 4-(methylnitrosamino)-1-(3-pyridyl)-1-butanol + NADP+  (cytosol)
   Genes: DHDH or HSD11B1 or AKR1C2 or CBR1 or CBR3 or AKR1C1 or AKR1C3 or AKR1C4 Closed in the default model.

77. MAR07063
   4-(methylnitrosamino)-1-(3-pyridyl)-1-butanol + H+ + NADPH + O2 => 1-(methylnitrosoamino)-4-(3-pyridinyl)-1,4-butanediol + H2O + NADP+  (cytosol)
   Genes: CYP2A13 Closed in the default model.

78. MAR07073
   1-(methylnitrosoamino)-4-(3-pyridinyl)-1,4-butanediol => 5-(3-pyridyl)-2-hydroxytetrahydrofuran + N-nitrosomethanamine  (cytosol) Closed in the default model.

79. MAR07074
   5-(3-pyridyl)-2-hydroxytetrahydrofuran + NADPH + O2 => gamma-hydroxy-3-pyridinebutanoate + H2O + NADP+  (cytosol) Closed in the default model.

80. MAR07064
   4-(methylnitrosamino)-1-(3-pyridyl)-1-butanol + H+ + NADPH + O2 => alpha-[3-[(hydroxymethyl)nitrosoamino]propyl]-3-pyridinemethanol + H2O + NADP+  (cytosol)
   Genes: CYP2A13 Closed in the default model.

81. MAR07077
   alpha-[3-[(hydroxymethyl)nitrosoamino]propyl]-3-pyridinemethanol => alpha-[3-(nitrosoamino)propyl]-3-pyridinemethanol + formaldehyde  (cytosol) Closed in the default model.

82. MAR07075
   alpha-[3-(nitrosoamino)propyl]-3-pyridinemethanol => 1-(3-pyridinyl)-1,4-butanediol + nitrogen  (cytosol) Closed in the default model.

83. MAR07076
   1-(3-pyridinyl)-1,4-butanediol + NADPH + O2 => gamma-hydroxy-3-pyridinebutanoate + 2 H+ + H2O + NADP+  (cytosol) Closed in the default model.

84. MAR07065, EC 2.4.1.17
   4-(methylnitrosamino)-1-(3-pyridyl)-1-butanol + UDP-glucuronate => 4-(methylnitrosamino)-1-(3-pyridyl)-1-butanol glucuronide + UDP  (cytosol)
   Genes: UGT2B10 or UGT2A3 or UGT2B28 or UGT3A1 or UGT2B4 or UGT1A6 or UGT3A2 or UGT2B7 or UGT2A1 or UGT2B15 or UGT2B17 or UGT2B11 or UGT1A5 or UGT1A9 or UGT1A1 or UGT1A8 or UGT1A10 or UGT1A3 or UGT1A7 or UGT1A4 Closed in the default model.

85. MAR07066, EC 2.4.1.17
   4-(methylnitrosamino)-1-(3-pyridyl)-1-butanol + UDP-glucuronate => NNAL-N-glucuronide + UDP  (cytosol)
   Genes: UGT2B10 or UGT2A3 or UGT2B28 or UGT3A1 or UGT2B4 or UGT1A6 or UGT3A2 or UGT2B7 or UGT2A1 or UGT2B15 or UGT2B17 or UGT2B11 or UGT1A5 or UGT1A9 or UGT1A1 or UGT1A8 or UGT1A10 or UGT1A3 or UGT1A7 or UGT1A4 Closed in the default model.

86. MAR07067
   4-(methylnitrosamino)-1-(3-pyridyl)-1-butanol + H+ + NADPH + O2 => 4-(methylnitrosamino)-1-(3-pyridyl-N-oxide)-1-butanol + H2O + NADP+  (cytosol) Closed in the default model.

87. MAR07060, EC 1.14.14.1
   4-(n-nitrosomethylamino)-1-(3-pyridyl)-1-butanone + H+ + NADPH + O2 => 4-[(hydroxymethyl)nitrosoamino]-1-(3-pyridinyl)-1-butanone + H2O + NADP+  (cytosol)
   Genes: CYP3A43 or CYP3A5 or CYP2C18 or CYP1B1 or CYP2C9 or CYP2C8 or CYP1A1 or CYP3A4 or CYP3A7 or CYP2C19 or CYP3A7-CYP3A51P Closed in the default model.

88. MAR07068
   4-[(hydroxymethyl)nitrosoamino]-1-(3-pyridinyl)-1-butanone => 4-(nitrosoamino)-1-(3-pyridinyl)-1-butanone + formaldehyde  (cytosol) Closed in the default model.

89. MAR07069
   4-(nitrosoamino)-1-(3-pyridinyl)-1-butanone => 4-hydroxy-1-(3-pyridinyl)-1-butanone + nitrogen  (cytosol) Closed in the default model.

90. MAR07070
   4-hydroxy-1-(3-pyridinyl)-1-butanone + NADPH + O2 => 3-succinoylpyridine + H+ + H2O + NADP+  (cytosol) Closed in the default model.

91. MAR07061, EC 1.14.14.1
   4-(n-nitrosomethylamino)-1-(3-pyridyl)-1-butanone + H+ + NADPH + O2 => 4-hydroxy-4-(methylnitrosoamino)-1-(3-pyridinyl)-1-butanone + H2O + NADP+  (cytosol)
   Genes: CYP2D6 or CYP2E1 or CYP2A13 or CYP2A7 or CYP2A6 Closed in the default model.

92. MAR07071
   4-hydroxy-4-(methylnitrosoamino)-1-(3-pyridinyl)-1-butanone => 4-oxo-1-(3-pyridyl)-1-butanone + N-nitrosomethanamine  (cytosol) Closed in the default model.

93. MAR07072
   4-oxo-1-(3-pyridyl)-1-butanone + H+ + NADPH + O2 => 3-succinoylpyridine + H2O + NADP+  (cytosol) Closed in the default model.

94. MAR07062
   4-(n-nitrosomethylamino)-1-(3-pyridyl)-1-butanone + H+ + NADPH + O2 => 4-(methylnitrosamino)-1-(1-oxido-3-pyridinyl)-1-butanone + H2O + NADP+  (cytosol) Closed in the default model.

95. MAR07078, EC 1.14.14.1
   1-nitronaphthalene + 2 H+ + NADPH + O2 => 1-nitronaphthalene-5,6-oxide + H2O + NADP+  (cytosol)
   Genes: CYP3A43 or CYP3A5 or CYP2C18 or CYP1B1 or CYP2C9 or CYP2C8 or CYP1A1 or CYP3A4 or CYP3A7 or CYP2C19 or CYP3A7-CYP3A51P Closed in the default model.

96. MAR07081, EC 3.3.2.9
   1-nitronaphthalene-5,6-oxide + H2O => 1-nitro-5,6-dihydroxy-dihydronaphthalene  (cytosol)
   Genes: EPHX1 Closed in the default model.

97. MAR07082, EC 1.14.14.1
   1-nitronaphthalene + 2 H+ + NADPH + O2 => 1-nitronaphthalene-7,8-oxide + H2O + NADP+  (cytosol)
   Genes: CYP3A43 or CYP3A5 or CYP2C18 or CYP1B1 or CYP2C9 or CYP2C8 or CYP1A1 or CYP3A4 or CYP3A7 or CYP2C19 or CYP3A7-CYP3A51P Closed in the default model.

98. MAR07085
   1-nitronaphthalene + 3 H+ => 1-nitrosonaphthalene + H2O  (cytosol) Closed in the default model.

99. MAR07086
   1-nitrosonaphthalene + 2 H+ => N-hydroxy-1-aminonaphthalene  (cytosol) Closed in the default model.

100. MAR07087
   2 H+ + N-hydroxy-1-aminonaphthalene => 1-naphthylamine + H2O  (cytosol) Closed in the default model.

101. MAR07088, EC 1.14.14.1
   1,1-dichloroethylene + H+ + NADPH + O2 => 2,2-dichloroacetaldehyde + H2O + NADP+  (cytosol)
   Genes: CYP3A43 or CYP3A5 or CYP2C18 or CYP1B1 or CYP2C9 or CYP2C8 or CYP1A1 or CYP3A4 or CYP3A7 or CYP2C19 or CYP3A7-CYP3A51P Closed in the default model.

102. MAR07090
   2,2-dichloroacetaldehyde + H2O => 2,2-dichloro-1,1-ethanediol  (cytosol) Closed in the default model.

103. MAR07099, EC 1.14.14.1
   1,2-dibromoethane + NADPH + O2 => 2-bromoacetaldehyde + H2O + hydrobromic acid + NADP+  (cytosol)
   Genes: CYP2E1 Closed in the default model.

104. MAR07688, EC 2.8.2.1
   PAPS + PNP => 4-nitrophenyl-sulfate + H+ + PAP  (cytosol)
   Genes: SULT1A1 or SULT1A2 or SULT1A4 or SULT1A3 Closed in the default model.

105. MAR08032, EC 1.14.13.-
   debrisoquin + H+ + NADPH + O2 => 4-hydroxy-debrisoquine + H2O + NADP+  (cytosol)
   Genes: CYP2C9 or CYP2C19

106. MAR08034, EC 1.14.13.-
   H+ + NADPH + O2 + PNP => 4-nitrocatechol + H2O + NADP+  (cytosol)
   Genes: CYP2E1 Closed in the default model.

107. MAR08036, EC 1.14.15.3
   H+ + lauric acid + NADPH + O2 => 12-hydroxydodecanoic acid + H2O + NADP+  (cytosol)
   Genes: CYP4A22 or CYP4A11 Closed in the default model.

108. MAR08037, EC 1.14.15.3
   H+ + myristic acid + NADPH + O2 => 14-hydroxytetradecanoic acid + H2O + NADP+  (cytosol)
   Genes: CYP4A22 or CYP4A11 Closed in the default model.

109. MAR08038, EC 1.14.15.3
   H+ + NADPH + O2 + palmitate => 16-hydroxyhexadecanoic acid + H2O + NADP+  (cytosol)
   Genes: CYP4A22 or CYP4A11 Closed in the default model.

110. MAR08040, EC 1.14.14.1
   coumarin + H+ + NADPH + O2 => H2O + NADP+ + umbelliferone  (cytosol)
   Genes: CYP2A13 or CYP2A7 or CYP2A6 Closed in the default model.

111. MAR08043, EC 1.14.14.1
   antipyrine + H+ + NADPH + 0.5 O2 => edaravone + methanol + NADP+  (cytosol)
   Genes: CYP2C18

112. MAR08046, EC 1.14.13.-
   H+ + NADPH + O2 + omeprazole => 5-hydroxy-omeprazole + H2O + NADP+  (cytosol)
   Genes: CYP2C19

113. MAR08049, EC 1.14.14.1
   H+ + NADPH + O2 + paclitaxel => 6-hydroxypaclitaxel + H2O + NADP+  (cytosol)
   Genes: CYP2C8 Closed in the default model.

114. MAR08052, EC 1.14.13.-
   H+ + NADPH + O2 + tolbutamide => 4-hydroxy-tolbutamide + H2O + NADP+  (cytosol)
   Genes: CYP2C9 Closed in the default model.

115. MAR08055, EC 1.14.13.32
   H+ + NADPH + nifedipine + O2 => H2O + hydroxy-nifedipine + NADP+  (cytosol)
   Genes: CYP3A4 Closed in the default model.

116. MAR08059, EC 1.14.14.1
   ebastine + H+ + NADPH + O2 => H2O + hydroxylated-ebastine + NADP+  (endoplasmic reticulum)
   Genes: CYP4F12 Closed in the default model.

117. MAR08596, EC 1.14.13.80
   H+ + limonene + NADPH + O2 => (-)-trans-carveol + H2O + NADP+  (cytosol)
   Genes: CYP2C9 or CYP2C19

118. MAR08598
   H+ + limonene + NADPH + O2 => H2O + NADP+ + perillyl alcohol  (cytosol)
   Genes: CYP2C9 or CYP2C19 Closed in the default model.

119. MAR08601
   (+)-alpha-pinene + H+ + NADPH + O2 => alpha-pinene-oxide + H2O + NADP+  (cytosol)
   Genes: CYP2C9 or CYP2C19 Closed in the default model.

120. MAR09569, EC 3.1.3.1, 3.1.3.2, 3.1.3.41
   4-nitrophenyl-phosphate + H2O => Pi + PNP  (extracellular)
   Genes: ALDH3B1 or ACP3 or ACP5 or ACP2 or ACP4 or ACP1 or PXYLP1 or ALPL or ACP6 or ALPP or ALPG or ALPI or ALDH1A3
   Evidence: PMID 11797369, 1730777, 388794 Closed in the default model.

Boundary reactions, extracellular, closed by default: lovastatin-hydroxyacid form; pitavastatin-M13.

Subsystem: Xenobiotics metabolism